SGB_010 (petemeng/metagenomics-best-practices): 3-hydroxypropanoate/4-hydroxybutanate cycle
Organism: an organism or community that the file does not name
26 reactions and 5 genes.

1. carbonate hydro-lyase (carbon-dioxide-forming), EC 4.2.1.1
   H+ + H2CO3 <=> H2O + CO2  (cytosol)
   Genes: SGB_010__k141_26265_7
   KEGG R00132, R10092; MetaNetX MNXR100482

2. 3-oxopropanoate:NADP+ oxidoreductase (CoA-malonylating), EC 1.2.1.75
   NADP + CoA + 3-Oxopropanoate <=> H+ + NADPH + Malonyl-CoA  (cytosol)
   Genes: SGB_010__k141_21780_50
   KEGG R00740; MetaNetX MNXR106663

3. Succinyl-CoA:acetyl-CoA C-acyltransferase, EC 2.3.1.16, 2.3.1.9
   CoA + 3-Oxoadipyl-CoA => Acetyl-CoA + Succinyl-CoA  (cytosol)
   Genes: SGB_010__k141_19177_167
   KEGG R00829; MetaNetX MNXR94967

4. Acetyl-CoA:acetyl-CoA C-acetyltransferase, EC 2.3.1.9
   2 Acetyl-CoA <=> CoA + Acetoacetyl-CoA  (cytosol)
   Genes: SGB_010__k141_19177_167
   KEGG R00238; MetaNetX MNXR95194

5. acetyl-CoA:propanoyl-CoA 2-C-acetyltransferase, EC 2.3.1.16, 2.3.1.9
   Acetyl-CoA + Propionyl-CoA <=> CoA + 2-Methylacetoacetyl-CoA  (cytosol)
   Genes: SGB_010__k141_19177_167
   KEGG R00927; MetaNetX MNXR95195

6. butanoyl-CoA:acetyl-CoA C-butanoyltransferase, EC 2.3.1.9
   Acetyl-CoA + Butyryl-CoA <=> CoA + 3-Oxohexanoyl-CoA  (cytosol)
   Genes: SGB_010__k141_19177_167
   KEGG R01177; MetaNetX MNXR95196

7. Octanoyl-CoA:acetyl-CoA C-acyltransferase, EC 2.3.1.16, 2.3.1.9
   Acetyl-CoA + Octanoyl-CoA <=> CoA + 3-Oxodecanoyl-CoA  (cytosol)
   Genes: SGB_010__k141_19177_167
   KEGG R03778; MetaNetX MNXR95198

8. myristoyl-CoA:acetylCoA C-myristoyltransferase, EC 2.3.1.16, 2.3.1.9
   Acetyl-CoA + Myristoyl-CoA <=> CoA + 3-Oxopalmitoyl-CoA  (cytosol)
   Genes: SGB_010__k141_19177_167
   KEGG R03991; MetaNetX MNXR95203

9. Decanoyl-CoA:acetyl-CoA C-acyltransferase, EC 2.3.1.16, 2.3.1.9
   Acetyl-CoA + Decanoyl-CoA <=> CoA + 3-Oxododecanoyl-CoA  (cytosol)
   Genes: SGB_010__k141_19177_167
   KEGG R04742; MetaNetX MNXR95200

10. Hexanoyl-CoA:acetyl-CoA C-acyltransferase, EC 2.3.1.16, 2.3.1.9
   Acetyl-CoA + Hexanoyl-CoA <=> CoA + 3-Oxooctanoyl-CoA  (cytosol)
   Genes: SGB_010__k141_19177_167
   KEGG R04747; MetaNetX MNXR109092

11. rxn03796, EC 2.3.1.16, 2.3.1.9
   CoA + Benzoyl acetyl-CoA <=> H+ + Acetyl-CoA + Benzoyl-CoA  (cytosol)
   Genes: SGB_010__k141_19177_167
   KEGG R05506; MetaNetX MNXR109642

12. Acetyl-CoA carbon-dioxide ligase, EC 2.1.3.15
   Acetyl-CoA + carboxybiotin => Malonyl-CoA + BIOT  (cytosol)
   Genes: SGB_010__k141_33110_14

13. Acyl-CoA:acetyl-CoA C-acyltransferase, EC 2.3.1.16, 2.3.1.9
   Acetyl-CoA + Acyl-CoA <=> CoA + 3-Oxoacyl-CoA  (cytosol)
   Genes: SGB_010__k141_19177_167
   KEGG R00391; MetaNetX MNXR100928

14. Lauroyl-CoA:acetyl-CoA C-acyltransferase, EC 2.3.1.16, 2.3.1.9
   Acetyl-CoA + Lauroyl-CoA <=> CoA + 3-Oxotetradecanoyl-CoA  (cytosol)
   Genes: SGB_010__k141_19177_167
   KEGG R03858; MetaNetX MNXR95201

15. Acetyl-CoA:carbon-dioxide ligase (ADP-forming), EC 2.1.3.15
   Acetyl-CoA + Carboxybiotin-carboxyl-carrier protein => Malonyl-CoA + Holo-[carboxylase]  (cytosol)
   Genes: SGB_010__k141_33110_14
   KEGG R04386; MetaNetX MNXR95220

16. biotin-carboxyl-carrier-protein:carbon-dioxide ligase (ADP-forming), EC 6.3.4.14
   ATP + H2CO3 + Holo-[carboxylase] => Phosphate + H+ + ADP + Carboxybiotin-carboxyl-carrier protein  (cytosol)
   Genes: SGB_010__k141_33110_14
   KEGG R04385; MetaNetX MNXR96330

17. rxn07681, EC 2.3.1.16, 2.3.1.9
   Acetyl-CoA + OPC6-CoA <=> CoA + 3-Oxo-OPC8-CoA  (cytosol)
   Genes: SGB_010__k141_19177_167
   KEGG R07891; MetaNetX MNXR111474

18. rxn07685, EC 2.3.1.16, 2.3.1.9
   Acetyl-CoA + OPC4-CoA <=> CoA + 3-Oxo-OPC6-CoA  (cytosol)
   Genes: SGB_010__k141_19177_167
   KEGG R07895; MetaNetX MNXR111478

19. rxn07689, EC 2.3.1.16, 2.3.1.9
   Acetyl-CoA + (+)-7-Isojasmonic acid CoA <=> CoA + 3-Oxo-OPC4-CoA  (cytosol)
   Genes: SGB_010__k141_19177_167
   KEGG R07899; MetaNetX MNXR111482

20. rxn07727, EC 2.3.1.16, 2.3.1.9
   Acetyl-CoA + (4Z,7Z,10Z,13Z,16Z,19Z)-Docosahexaenoyl-CoA <=> CoA + (6Z,9Z,12Z,15Z,18Z,21Z)-3-Oxotetracosahexa-6,9,12,15,18,21-enoyl-CoA  (cytosol)
   Genes: SGB_010__k141_19177_167
   KEGG R07937; MetaNetX MNXR111520

21. rxn07743, EC 2.3.1.16, 2.3.1.9
   Acetyl-CoA + (4Z,7Z,10Z,13Z,16Z)-Docosapentaenoyl-CoA <=> CoA + (6Z,9Z,12Z,15Z,18Z)-3-Oxotetracosapenta-6,9,12,15,18-enoyl-CoA  (cytosol)
   Genes: SGB_010__k141_19177_167
   KEGG R07953; MetaNetX MNXR111536

22. 7-methyl-3-oxo-6-octenoyl-CoA:acetyl-CoA C-acyltransferase, EC 2.3.1.16, 2.3.1.9
   CoA + 7-Methyl-3-oxo-6-octenoyl-CoA <=> Acetyl-CoA + 5-Methylhex-4-enoyl-CoA  (cytosol)
   Genes: SGB_010__k141_19177_167
   KEGG R08091; MetaNetX MNXR111670

23. 3-methylcrotonyl-CoA:acetyl-CoA C-acyltransferase, EC 2.3.1.16, 2.3.1.9
   CoA + 5-Methyl-3-oxo-4-hexenoyl-CoA <=> H+ + Acetyl-CoA + Dimethylacryloyl-CoA  (cytosol)
   Genes: SGB_010__k141_19177_167
   KEGG R08095; MetaNetX MNXR111674

24. succinate-semialdehyde:NADP+ oxidoreductase (CoA-acylating), EC 1.2.1.76
   H+ + NADPH + Succinyl-CoA <=> NADP + CoA + 4-Oxobutanoate  (cytosol)
   Genes: SGB_010__k141_21780_50 or SGB_010__k141_30990_10

25. acetyl-CoA C-acyltransferase, putative / 3-ketoacyl-CoA thiolase, putative, EC 2.3.1.16, 2.3.1.9
   CoA + 3alpha,7alpha-Dihydroxy-5beta-24-oxocholestanoyl-CoA => Propionyl-CoA + Chenodeoxyglycocholoyl-CoA  (cytosol)
   Genes: SGB_010__k141_19177_167

26. 3-ketoacyl-CoA thiolase, EC 2.3.1.16, 2.3.1.9
   CoA + 3-Oxostearoyl-CoA => H+ + Acetyl-CoA + Palmitoyl-CoA  (cytosol)
   Genes: SGB_010__k141_19177_167

Genes: SGB_010__k141_26265_7, SGB_010__k141_19177_167, SGB_010__k141_21780_50, SGB_010__k141_33110_14, SGB_010__k141_30990_10